Cyanoamino acid metabolism in [Bacteroides] sp. CAG:709 (metagenomic species pangenome msp_0416)
Subsystem of Gut microbiome atlas model msp_0416, a genome-scale metabolic model of [Bacteroides] sp. CAG:709 (metagenomic species pangenome msp_0416). It holds 4 reactions.
The model file names no subsystems; reactions are grouped by the subsystem or pathway that their identifiers have in BiGG, VMH, KEGG or MetaCyc, so a group may be only a fragment of its pathway.

1. amygdalin beta-glucosidase, EC 3.2.1.117
   H2O + (R)-Amygdalin => D-Glucose + (R)-Prunasin  (cytosol)

2. (R)-Prunasin beta-D-glucohydrolase, EC 3.2.1.118
   H2O + (R)-Prunasin => D-Glucose + Mandelonitrile  (cytosol)

3. (5-Glutamyl)-peptide:amino-acid 5-glutamyltransferase, EC 2.3.2.2
   L-Glutamate + L-3-Cyanoalanine <=> H2O + gamma-Glutamyl-beta-cyanoalanine  (cytosol)

4. gamma-Glutamyl-beta-aminopropiononitrile amidohydrolase, EC 2.3.2.2
   L-Glutamate + 3-Aminopropiononitrile <=> H2O + gamma-Glutamyl-3-aminopropiononitrile  (cytosol)